Exchange and demand reactions in Clostridium novyi NT
Subsystem of KBase model GCF_000014125.1, a genome-scale metabolic model of Clostridium novyi NT. It holds 96 reactions.

Boundary reactions, extracellular space, leaves the system: Gly-Gln; ARSENOBETAINE; Amylotriose; BET; Gly-Cys; D-Alanine; Choline sulfate; D-Mannitol; L-methionine R-oxide; Gly-Met; Spermidine; Maltohexaose; chromate; gly-asp-L; Vitamin B12; N-Acetyl-D-glucosamine; L-Alanine; Gly-Phe; Thyminose; Glycerol-3-phosphate; D-Methionine; Sorbitol; Hg2+; Sucrose; Maltose; Ala-His; Uracil; Ursin; Cys-Gly; L-Valine; Ala-Gln; Cd2+; BIOT; Cbl; L-alanylglycine; Ala-Leu; L-Methionine S-oxide; L-Glutamate; GLUM; L-Arabinose; Pb; L-Methionine; Arsenate; CO2; Vitamin B12r; Gly-Tyr; Carnitine; Riboflavin; ala-L-asp-L; Gly-Leu; ala-L-glu-L; L-Lysine; gly-glu-L; met-L-ala-L; L-Tryptophan; L-Leucine; 4-Hydroxy-benzylalcohol; D-Ribose; Arsenite; gly-pro-L; Glycerol; Putrescine; TRHL; L-Proline; Salicin; L-Isoleucine; Dulcose; D-Mannose; L-Lactate; HYXN; Choline; ala-L-Thr-L; gly-asn-L; Citrate; D-Fructose.
Boundary reactions, extracellular space, both ways: Fe2+; Ca2+; O2; H+; Sulfate; Cl-; Mn2+; fe3; K+; Co2+; Phosphate; Cu2+; Zn2+; Mg; D-Glucose; NH3; Na+; H2O.
Boundary reactions, cytosol, leaves the system: Biomass; glycogen(n-1); S-Adenosyl-4-methylthio-2-oxobutanoate.